Pentose phosphate pathway in Streptococcus agalactiae GB00884
Subsystem of AGORA2 Streptococcus agalactiae GB00884, a genome-scale metabolic model of Streptococcus agalactiae GB00884, version 2.01. It holds 19 reactions and 30 genes.

1. 5-dehydro-D-gluconate reductase, EC 1.1.1.69
   5-Dehydro-D-gluconate + H+ + NADPH ⇌ D-gluconate + NADP+  (cytosol)
   Genes: WP_000139169.1
   MetaNetX MNXR7181

2. Deoxyribokinase, EC 2.7.1.15
   ATP + 2-deoxy-D-ribose → 2-deoxy-D-ribose 5-phosphate(2-) + ADP + H+  (cytosol)
   Genes: WP_000065863.1 or SAG0344_RS111210
   Rhea 30874; KEGG R02750; MetaNetX MNXR97781

3. 2-Deoxy-D-ribose-5-phosphate acetaldehyde-lyase, EC 4.1.2.4
   2-deoxy-D-ribose 5-phosphate(2-) ⇌ Acetaldehyde + Glyceraldehyde 3-phosphate  (cytosol)
   Genes: SAG0344_RS116555
   MetaNetX MNXR50871

4. 2-dehydro-3-deoxy-D-gluconate-6-phosphate, EC 4.1.2.14
   2-Dehydro-3-deoxy-D-gluconate 6-phosphate ⇌ Glyceraldehyde 3-phosphate + Pyruvate  (cytosol)
   Genes: 1154935.3.1251_1.peg or 1154935.3.1545_1.peg
   MetaNetX MNXR55318

5. Transaldolase, EC 2.2.1.2
   Glyceraldehyde 3-phosphate + Sedoheptulose 7-phosphate ⇌ D-Erythrose 4-phosphate + D-Fructose 6-phosphate  (cytosol)
   Genes: 1154935.3.1295_41.peg
   KEGG R01827; MetaNetX MNXR104715

6. Sedoheptulose 1,7-bisphosphate D-glyceraldehyde-3-phosphate-lyase, EC 4.1.2.13
   Sedoheptulose 1,7-bisphosphate ⇌ Dihydroxyacetone phosphate + D-Erythrose 4-phosphate  (cytosol)
   Genes: SAG0344_RS111250
   MetaNetX MNXR2186

7. Transketolase, EC 2.2.1.1
   D-Erythrose 4-phosphate + D-xylulose 5-phosphate(2-) ⇌ D-Fructose 6-phosphate + Glyceraldehyde 3-phosphate  (cytosol)
   Genes: 1154935.3.1651_44.peg or 1154935.3.1652_43.peg or 1154935.3.1803_42.peg
   KEGG R01830; MetaNetX MNXR104869

8. Transketolase, EC 2.2.1.1
   alpha-D-Ribose 5-phosphate + D-xylulose 5-phosphate(2-) ⇌ Glyceraldehyde 3-phosphate + Sedoheptulose 7-phosphate  (cytosol)
   Genes: 1154935.3.1651_44.peg or 1154935.3.1652_43.peg or 1154935.3.1803_42.peg
   MetaNetX MNXR104868

9. ATPSedoheptulose 7-phosphate 1-phosphotransferase, EC 2.7.1.11
   ATP + Sedoheptulose 7-phosphate → ADP + H+ + Sedoheptulose 1,7-bisphosphate  (cytosol)
   Genes: SAG0344_RS114680 or SAG0344_RS114950
   MetaNetX MNXR4174

10. 2-Deoxy-D-Ribose 1-Phosphate 1, 5-Phosphomutase Ec:5.4.2.7
   2-Deoxy-D-ribose 1-phosphate ⇌ 2-deoxy-D-ribose 5-phosphate(2-)  (cytosol)
   Genes: QOR44_RS05900 [WP_000077187.1] or SAG0344_RS121105 or WP_000306034.1 or SAG0344_RS118330
   MetaNetX MNXR4396

11. ATP:Sedoheptulose 1-Phosphotransferase, EC 2.7.1.3
   Sedoheptulose + ATP ⇌ Sedoheptulose 1-phosphate + ADP + H+  (cytosol)
   Genes: SAG0344_RS114725
   KEGG R03819

12. Phosphopentomutase, EC 5.4.2.-, 5.4.2.2, 5.4.2.7
   alpha-D-Ribose 1-phosphate ⇌ alpha-D-Ribose 5-phosphate  (cytosol)
   Genes: SAG0344_RS121105 or WP_000306034.1 or SAG0344_RS118330 or QOR44_RS05900 [WP_000077187.1]
   MetaNetX MNXR103115

13. Phosphoribosylpyrophosphate Synthetase, EC 2.7.6.1
   ATP + alpha-D-Ribose 5-phosphate ⇌ AMP + H+ + 5-Phospho-alpha-D-ribose 1-diphosphate  (cytosol)
   Genes: SAG0344_RS119360 or SAG0344_RS117950
   MetaNetX MNXR103215

14. Ribose-5-Phosphate Isomerase, EC 5.3.1.6
   alpha-D-Ribose 5-phosphate ⇌ D-ribulose 5-phosphate(2-)  (cytosol)
   Genes: 1154935.3.5_39.peg
   MetaNetX MNXR104084

15. Ribulose 5-Phosphate 3-Epimerase, EC 5.1.3.1
   D-ribulose 5-phosphate(2-) ⇌ D-xylulose 5-phosphate(2-)  (cytosol)
   Genes: (rpe [WP_000106173.1] or SAG0344_RS117485) or (WP_000139165.1 or SAG0344_RS118440)
   KEGG R01529; MetaNetX MNXR104083

16. D-Xylulose 5-phosphate D-glyceraldehyde-3-phosphate-lyase, EC 4.1.2.22
   phosphate + D-xylulose 5-phosphate(2-) → Acetyl phosphate + Glyceraldehyde 3-phosphate + H2O  (cytosol)
   Genes: SAG0344_RS114815 or WP_001288399.1
   MetaNetX MNXR79509

17. Ribokinase, EC 2.7.1.15
   ATP + D-ribose → ADP + H+ + alpha-D-Ribose 5-phosphate  (cytosol)
   Genes: WP_000065863.1 or SAG0344_RS111210
   MetaNetX MNXR103431

18. D-Ribulokinase, EC 2.7.1.47
   ATP + D-ribulose → ADP + H+ + D-ribulose 5-phosphate(2-)  (cytosol)
   Genes: WP_000280417.1 or SAG0344_RS114325

19. Xylulokinase, EC 2.7.1.17
   ATP + D-xylulose → ADP + H+ + D-xylulose 5-phosphate(2-)  (cytosol)
   Genes: SAG0344_RS114835
   KEGG R01639; MetaNetX MNXR105255